D-Glutamine and D-glutamate metabolism in Streptococcus pneumoniae (strain ATCC 700669 / Spain 23F-1)
Subsystem of Path2Models BMID000000141326, a genome-scale metabolic model of Streptococcus pneumoniae (strain ATCC 700669 / Spain 23F-1). It holds 6 reactions and 12 genes.
The model assigns no subsystems; reactions are grouped by the KEGG pathway of their KEGG reaction, so a group may be only a fragment of its pathway. Arrows are two-way because the pipeline did not curate directions.

- H(+) + ADP + phosphate + UDP-N-acetylmuramoyl-L-alanyl-D-glutamate(4-) <=> UDP-N-acetylmuramoyl-L-alaninate(3-) + ATP + D-glutamate in the intracellular. UDP-N-acetylmuramoyl-L-alanine:D-glutamate ligase(ADP-forming) (EC 6.3.2.9), encoded by SPN23F_06220 or MetaCyc_GJFJ_618_MONOMER.
- L-glutamate <=> D-glutamate in the intracellular. glutamate racemase (EC 5.1.1.3), encoded by SPN23F_18940 or MetaCyc_GJFJ_1818_MONOMER.
- H(+) + UDP-N-acetylmuramoyl-L-alaninate(3-) + ADP + phosphate <=> ATP + L-alanine zwitterion + UDP-N-acetyl-alpha-D-muramate in the intracellular. UDP-N-acetylmuramate:L-alanine ligase (ADP-forming) (EC 6.3.2.8), encoded by SPN23F_14850 or MetaCyc_GJFJ_1423_MONOMER.
- H2O + L-glutamine zwitterion <=> NH4(+) + L-glutamate in the intracellular. L-Glutamine amidohydrolase (EC 1.4.1.13, 1.4.7.1, 3.5.1.2, 3.5.1.38, 4.3.3.6, 6.3.5.4, 6.3.5.5), encoded by SPN23F_04560 or MetaCyc_GJFJ_1379_MONOMER or MetaCyc_GJFJ_1131_MONOMER or MetaCyc_GJFJ_1132_MONOMER.
- H2O + NADP(+) + L-glutamate <=> H(+) + NH4(+) + 2-oxoglutarate + NADPH in the intracellular. L-Glutamate:NADP+ oxidoreductase (deaminating) (EC 1.4.1.13, 1.4.1.2, 1.4.1.3, 1.4.1.4), encoded by SPN23F_11970 or MetaCyc_GJFJ_1159_MONOMER.
- H2O + NAD(+) + L-glutamate <=> H(+) + NADH(2-) + NH4(+) + 2-oxoglutarate in the intracellular. L-glutamate:NAD+ oxidoreductase (deaminating) (EC 1.4.1.2, 1.4.1.3, 1.4.1.4), encoded by SPN23F_11970.